Cardiolipin Biosynthesis CL(18:0/18:1(9Z)/16:1(9Z)/18:1(11Z)) (SMP0078352, PW079368)

Organism: Bos taurus
Category: Metabolic

Summary
Cardiolipin (CL) is an important component of the inner mitochondrial membrane where it constitutes about 20% of the total lipid composition. It is essential for the optimal function of numerous enzymes that are involved in mitochondrial energy metabolism. (Wikipedia) Cardiolipin biosynthesis occurs mainly in the mitochondria, but there also exists an alternative synthesis route for CDP-diacylglycerol that takes place in the endoplasmic reticulum. This second route may supplement this pathway. All membrane-localized enzymes are coloured dark green in the image. First, dihydroxyacetone phosphate (or glycerone phosphate) from glycolysis is used by the cytosolic enzyme glycerol-3-phosphate dehydrogenase [NAD(+)] to synthesize sn-glycerol 3-phosphate. Second, the mitochondrial outer membrane enzyme glycerol-3-phosphate acyltransferase esterifies an acyl-group to the sn-1 position of sn-glycerol 3-phosphate to form 1-acyl-sn-glycerol 3-phosphate (lysophosphatidic acid or LPA). Third, the enzyme 1-acyl-sn-glycerol-3-phosphate acyltransferase converts LPA into phosphatidic acid (PA or 1,2-diacyl-sn-glycerol 3-phosphate) by esterifying an acyl-group to the sn-2 position of the glycerol backbone. PA is then transferred to the inner mitochondrial membrane to continue cardiolipin synthesis. Fourth, magnesium-dependent phosphatidate cytidylyltransferase catalyzes the conversion of PA into CDP-diacylglycerol. Fifth, CDP-diacylglycerol--glycerol-3-phosphate 3-phosphatidyltransferase synthesizes phosphatidylglycerophosphate (PGP). Sixth, phosphatidylglycerophosphatase and protein-tyrosine phosphatase dephosphorylates PGP to form phosphatidylglycerol (PG). Last, cardiolipin synthase catalyzes the synthesis of cardiolipin by transferring a phosphatidyl group from a second CDP-diacylglycerol to PG. It requires a divalent metal cation cofactor.

Proteins
Glycerol-3-phosphate dehydrogenase [NAD(+)], cytoplasmic (GPD1, Q5EA88); Phosphatidate cytidylyltransferase 2 (CDS2, A0JNC1); Dihydroxyacetone phosphate acyltransferase (GNPAT, A4IF87); CDP-diacylglycerol--glycerol-3-phosphate 3-phosphatidyltransferase, mitochondrial (PGS1, Q2KJ28); CRLS1 protein (CRLS1, A5PJS7); Protein tyrosine phosphatase, mitochondrial 1 (PTPMT1, Q2NKZ7); 1-acyl-sn-glycerol-3-phosphate acyltransferase delta (AGPAT4, Q5E9R2)

Metabolites
CDP-DG(16:1(9Z)/18:1(11Z)); CDP-DG(18:0/18:1(9Z)); CL(18:0/18:1(9Z)/16:1(9Z)/18:1(11Z)); Coenzyme A; Cytidine monophosphate; Cytidine triphosphate; Dihydroxyacetone phosphate; Glycerol 3-phosphate; Hydrogen Ion; LPA(18:0/0:0); NAD; NADH; Oleoyl-CoA; PA(18:0/18:1(9Z)); PG(18:0/18:1(9Z)); PGP(18:0/18:1(9Z)); Phosphate; Pyrophosphate; Stearoyl-CoA; Water

Reactions
1. NADH + Dihydroxyacetone phosphate + Hydrogen Ion => NAD + Glycerol 3-phosphate; catalysed by Glycerol-3-phosphate dehydrogenase [NAD(+)], cytoplasmic (GPD1)
2. Stearoyl-CoA + Glycerol 3-phosphate => Coenzyme A + LPA(18:0/0:0); catalysed by Dihydroxyacetone phosphate acyltransferase (GNPAT)
3. LPA(18:0/0:0) + Oleoyl-CoA => Coenzyme A + PA(18:0/18:1(9Z)); catalysed by 1-acyl-sn-glycerol-3-phosphate acyltransferase delta (AGPAT4)
4. Transport: PA(18:0/18:1(9Z)) [Mitochondrial Outer Membrane] => PA(18:0/18:1(9Z)) [Mitochondrial Inner Membrane]
5. Cytidine triphosphate + PA(18:0/18:1(9Z)) => CDP-DG(18:0/18:1(9Z)) + Pyrophosphate; catalysed by Phosphatidate cytidylyltransferase 2 (CDS2); EC 2.7.7.41
6. CDP-DG(18:0/18:1(9Z)) + Glycerol 3-phosphate => Cytidine monophosphate + PGP(18:0/18:1(9Z)); catalysed by CDP-diacylglycerol--glycerol-3-phosphate 3-phosphatidyltransferase, mitochondrial (PGS1); EC 2.7.8.5
7. Water + PGP(18:0/18:1(9Z)) => PG(18:0/18:1(9Z)) + Phosphate; catalysed by Protein tyrosine phosphatase, mitochondrial 1 (PTPMT1)
8. PG(18:0/18:1(9Z)) + CDP-DG(16:1(9Z)/18:1(11Z)) => Cytidine monophosphate + CL(18:0/18:1(9Z)/16:1(9Z)/18:1(11Z)); catalysed by CRLS1 protein (CRLS1)

Linked pathways
Glycolysis via Dihydroxyacetone phosphate